A KEGG organism pathway
Organism: Methylobacterium sp. NI91 (Prokaryotes > Bacteria > Alphaproteobacteria > Methylobacterium)
Projected from a reference pathway through KEGG orthologs, so not all of it need apply to this organism.

Reaction sequence 1
1) Betaine => N,N-Dimethylglycine. Betaine + NADH + H+ + Oxygen <=> N,N-Dimethylglycine + NAD+ + Formaldehyde + H2O (R13016, EC 1.14.13.251). Catalysed by glycine betaine monooxygenase A: GU700_17995; glycine betaine monooxygenase B: GU700_17990.
2) N,N-Dimethylglycine => Sarcosine. N,N-Dimethylglycine + 2 Oxidized ferredoxin + H2O <=> Sarcosine + Formaldehyde + 2 Reduced ferredoxin + 2 H+ (R13028, EC 1.5.7.3). Catalysed by N,N-dimethylglycine/sarcosine dehydrogenase: GU700_17985; N,N-dimethylglycine/sarcosine dehydrogenase ferredoxin subunit: GU700_17980; N,N-dimethylglycine/sarcosine catabolism electron transfer flavoprotein subunit alpha: GU700_17975; N,N-dimethylglycine/sarcosine catabolism electron transfer flavoprotein subunit beta: GU700_17970.
3) Sarcosine => Glycine. Sarcosine + H2O + Oxygen <=> Glycine + Formaldehyde + Hydrogen peroxide (R00610, EC 1.5.3.1). Catalysed by sarcosine oxidase, subunit alpha: GU700_17945; sarcosine oxidase, subunit beta: GU700_17935; sarcosine oxidase, subunit delta: GU700_17940; sarcosine oxidase, subunit gamma: GU700_17950. Alternatively: Sarcosine + Tetrahydrofolate + Oxygen <=> Glycine + 5,10-Methylenetetrahydrofolate + Hydrogen peroxide (R12967, EC 1.5.3.24). Catalysed by sarcosine oxidase, subunit alpha: GU700_17945; sarcosine oxidase, subunit beta: GU700_17935; sarcosine oxidase, subunit delta: GU700_17940; sarcosine oxidase, subunit gamma: GU700_17950. Alternatively: Sarcosine + 2 Oxidized ferredoxin + H2O <=> Glycine + Formaldehyde + 2 Reduced ferredoxin + 2 H+ (R13029, EC 1.5.7.3). Catalysed by N,N-dimethylglycine/sarcosine dehydrogenase: GU700_17985; N,N-dimethylglycine/sarcosine dehydrogenase ferredoxin subunit: GU700_17980; N,N-dimethylglycine/sarcosine catabolism electron transfer flavoprotein subunit alpha: GU700_17975; N,N-dimethylglycine/sarcosine catabolism electron transfer flavoprotein subunit beta: GU700_17970.
4) Glycine <=> L-Serine. 5,10-Methylenetetrahydrofolate + Glycine + H2O <=> Tetrahydrofolate + L-Serine (R00945, EC 2.1.2.1). Catalysed by glycine hydroxymethyltransferase: GU700_14635.
5) L-Serine => Pyruvate. L-Serine <=> Pyruvate + Ammonia (R00220, EC 4.3.1.17, 4.3.1.19). Catalysed by L-serine dehydratase: GU700_17955; threonine dehydratase: ilvA (GU700_13900).

Reaction sequence 2
1) L-Aspartate => 4-Phospho-L-aspartate. ATP + L-Aspartate <=> ADP + 4-Phospho-L-aspartate (R00480, EC 2.7.2.4). Catalysed by aspartate kinase: GU700_04110.
2) 4-Phospho-L-aspartate => L-Aspartate 4-semialdehyde. L-Aspartate 4-semialdehyde + Orthophosphate + NADP+ <=> 4-Phospho-L-aspartate + NADPH + H+ (R02291, EC 1.2.1.11). Catalysed by aspartate-semialdehyde dehydrogenase: GU700_12300.
3) L-Aspartate 4-semialdehyde <=> L-Homoserine. L-Homoserine + NAD+ <=> L-Aspartate 4-semialdehyde + NADH + H+ (R01773, EC 1.1.1.3). Catalysed by homoserine dehydrogenase: GU700_08725. Alternatively: L-Homoserine + NADP+ <=> L-Aspartate 4-semialdehyde + NADPH + H+ (R01775, EC 1.1.1.3). Catalysed by homoserine dehydrogenase: GU700_08725.
4) L-Homoserine => O-Phospho-L-homoserine. ATP + L-Homoserine <=> ADP + O-Phospho-L-homoserine (R01771, EC 2.7.1.39). Catalysed by homoserine kinase type II: thrB (GU700_11735).
5) O-Phospho-L-homoserine => L-Threonine. O-Phospho-L-homoserine + H2O <=> L-Threonine + Orthophosphate (R01466, EC 4.2.3.1). Catalysed by threonine synthase: GU700_15025.

Reaction sequence 3
1) 3-Phospho-D-glycerate <=> 3-Phosphonooxypyruvate. 3-Phospho-D-glycerate + NAD+ <=> 3-Phosphonooxypyruvate + NADH + H+ (R01513, EC 1.1.1.95). Catalysed by D-3-phosphoglycerate dehydrogenase / 2-oxoglutarate reductase: GU700_02835, serA (GU700_05510).
2) 3-Phosphonooxypyruvate <=> O-Phospho-L-serine. O-Phospho-L-serine + 2-Oxoglutarate <=> 3-Phosphonooxypyruvate + L-Glutamate (R04173, EC 2.6.1.52). Catalysed by phosphoserine aminotransferase: GU700_02830.
3) O-Phospho-L-serine => L-Serine. O-Phospho-L-serine + H2O <=> L-Serine + Orthophosphate (R00582, EC 3.1.3.3). Catalysed by phosphoserine phosphatase: serB (GU700_12050).

Reaction sequence 4
1) Glycine + Lipoylprotein <=> [Protein]-S8-aminomethyldihydrolipoyllysine + CO2 (R03425, EC 1.4.4.2). Catalysed by glycine cleavage system P protein (glycine dehydrogenase): gcvP (GU700_03575).
2) [Protein]-S8-aminomethyldihydrolipoyllysine + Tetrahydrofolate <=> Dihydrolipoylprotein + 5,10-Methylenetetrahydrofolate + Ammonia (R04125, EC 2.1.2.10). Catalysed by glycine cleavage system T protein (aminomethyltransferase): gcvT (GU700_03585).
3) Dihydrolipoylprotein => Lipoylprotein. Dihydrolipoylprotein + NAD+ <=> Lipoylprotein + NADH + H+ (R03815, EC 1.8.1.4). Catalysed by dihydrolipoyl dehydrogenase: GU700_07350, lpdA (GU700_12760), GU700_20125.
4) From the substrate of step 2: Glycine + Tetrahydrofolate => Ammonia + 5,10-Methylenetetrahydrofolate. Glycine + Tetrahydrofolate + NAD+ <=> 5,10-Methylenetetrahydrofolate + Ammonia + CO2 + NADH + H+ (R01221, EC 1.4.1.27). Catalysed by glycine cleavage system P protein (glycine dehydrogenase): gcvP; dihydrolipoyl dehydrogenase: GU700_07350, lpdA, GU700_20125; glycine cleavage system T protein (aminomethyltransferase): gcvT; glycine cleavage system H protein: gcvH (GU700_03580).

Further reactions
- L-Threonine <=> Glycine. L-Threonine <=> Glycine + Acetaldehyde (R00751, EC 4.1.2.48). Catalysed by threonine aldolase: GU700_14365, GU700_23345.
- Glycine <=> Glyoxylate. Glycine + 2-Oxoglutarate <=> Glyoxylate + L-Glutamate (R00372, EC 2.6.1.44). Catalysed by alanine-glyoxylate transaminase / serine-glyoxylate transaminase / serine-pyruvate transaminase: GU700_08110, GU700_20740.
- Glycine => Guanidinoacetate. L-Arginine + Glycine <=> L-Ornithine + Guanidinoacetate (R00565, EC 2.1.4.1). Catalysed by glycine amidinotransferase: GU700_15965.
- Glycine => 5-Aminolevulinate. Succinyl-CoA + Glycine <=> 5-Aminolevulinate + CoA + CO2 (R00830, EC 2.3.1.37). Catalysed by 5-aminolevulinate synthase: hemA (GU700_08840), hemA (GU700_24100).
- Glycine <=> L-Allothreonine. L-Allothreonine <=> Glycine + Acetaldehyde (R06171, EC 4.1.2.48). Catalysed by threonine aldolase: GU700_14365, GU700_23345.
- L-Threonine => 2-Oxobutanoate. L-Threonine <=> 2-Oxobutanoate + Ammonia (R00996, EC 4.3.1.19). Catalysed by threonine dehydratase: ilvA.
- L-Serine <=> Hydroxypyruvate. L-Serine + Pyruvate <=> Hydroxypyruvate + L-Alanine (R00585, EC 2.6.1.51). Catalysed by alanine-glyoxylate transaminase / serine-glyoxylate transaminase / serine-pyruvate transaminase: GU700_08110, GU700_20740.
- L-Serine <=> Glycine. L-Serine + Glyoxylate <=> Hydroxypyruvate + Glycine (R00588, EC 2.6.1.45). Catalysed by alanine-glyoxylate transaminase / serine-glyoxylate transaminase / serine-pyruvate transaminase: GU700_08110, GU700_20740.
- L-Serine => Phosphatidylserine. CDP-diacylglycerol + L-Serine <=> CMP + Phosphatidylserine (R01800, EC 2.7.8.8). Catalysed by CDP-diacylglycerol---serine O-phosphatidyltransferase: GU700_23775.
- L-Serine => L-Tryptophan. L-Serine + Indoleglycerol phosphate <=> L-Tryptophan + D-Glyceraldehyde 3-phosphate + H2O (R02722, EC 4.2.1.20). Catalysed by tryptophan synthase alpha chain: GU700_22270; tryptophan synthase beta chain: trpB (GU700_00600).
- D-Glycerate <=> Hydroxypyruvate. D-Glycerate + NAD+ <=> Hydroxypyruvate + NADH + H+ (R01388, EC 1.1.1.29). Catalysed by glycerate dehydrogenase: GU700_08115.
- D-Glycerate => 2-Phospho-D-glycerate. D-Glycerate + ATP <=> 2-Phospho-D-glycerate + ADP (R08572, EC 2.7.1.165). Catalysed by glycerate 2-kinase: GU700_12530.
- 2-Phospho-D-glycerate <=> 3-Phospho-D-glycerate (R01518, EC 5.4.2.11). Catalysed by 2,3-bisphosphoglycerate-dependent phosphoglycerate mutase: GU700_05610, GU700_11290.

Compounds on the reference map, across all species
CO2; Ammonia; Pyruvate; Glycine; Glyoxylate; L-Aspartate; L-Serine; L-Tryptophan; L-Cysteine; Tetrahydrofolate; 2-Oxobutanoate; Choline; 5,10-Methylenetetrahydrofolate; Hydroxypyruvate; L-Threonine; 3-Phospho-D-glycerate; Sarcosine; D-Glycerate; L-Homoserine; Creatine; 5-Aminolevulinate; L-Aspartate 4-semialdehyde; Methylglyoxal; Betaine aldehyde; Guanidinoacetate; 2-Phospho-D-glycerate; Betaine; D-Serine; 1,3-Diaminopropane; O-Phospho-L-serine; N,N-Dimethylglycine; O-Phospho-L-homoserine; [Protein]-S8-aminomethyldihydrolipoyllysine; Aminoacetone; Lipoylprotein; L-Cystathionine; Phosphatidylserine; Dihydrolipoylprotein; 4-Phospho-L-aspartate; (R)-1-Aminopropan-2-ol; 3-Phosphonooxypyruvate; L-2,4-Diaminobutanoate; L-2-Amino-3-oxobutanoic acid; L-Allothreonine; Ectoine; N(gamma)-Acetyldiaminobutyrate; 5-Hydroxyectoine; N(alpha)-Acetyl-L-2,4-diaminobutyrate

Name of this pathway: Glycine, serine and threonine metabolism - Methylobacterium sp. NI91
KEGG pathway meni00260
Class: Metabolism > Amino acid metabolism

Serine is derived from 3-phospho-D-glycerate, an intermediate of glycolysis, and glycine is derived from serine. Threonine is an essential amino acid, which animals cannot synthesize. In bacteria and plants, threonine is derived from aspartate.

Modules complete in this genome
- Serine biosynthesis, glycerate-3P => serine (M00020)
- Threonine biosynthesis, aspartate => homoserine => threonine (M00018)
- Glycine cleavage system (M00621)
- Betaine degradation, bacteria, betaine => pyruvate (M00975)

Related pathways
- Glycolysis / Gluconeogenesis; Citrate cycle (TCA cycle); Purine metabolism; Alanine, aspartate and glutamate metabolism; Cysteine and methionine metabolism; Valine, leucine and isoleucine biosynthesis; Lysine biosynthesis; Arginine and proline metabolism; Cyanoamino acid metabolism; D-Amino acid metabolism; Glycerophospholipid metabolism; Pyruvate metabolism; Glyoxylate and dicarboxylate metabolism; Propanoate metabolism; Methane metabolism; Porphyrin metabolism; Sulfur metabolism
